One subsystem of SRR9220809.asm1 (Gibbons-Lab/2021_microbiome_course_data), a genome-scale metabolic model of an organism or community that the file does not name: 18 reactions and 16 genes.
The model file names no subsystems; reactions are grouped by the subsystem or pathway that their identifiers have in BiGG, VMH, KEGG or MetaCyc, so a group may be only a fragment of its pathway.

1. Dihydroxy-acid dehydratase (2,3-dihydroxy-3-methylbutanoate), EC 4.2.1.9
   (R)-2,3-Dihydroxy-3-methylbutanoate -> 3-Methyl-2-oxobutanoate + H2O  (cytosol)
   Genes: k141_35_462
   Rhea 24809, 24810; KEGG R04441; MetaNetX MNXR97358

2. 2-isopropylmalate synthase, EC 2.3.3.13
   3-Methyl-2-oxobutanoate + Acetyl-CoA + H2O -> 3-Carboxy-3-hydroxy-4-methylpentanoate + CoA + H+  (cytosol)
   Genes: k141_33_184
   Rhea 21524, 21525; KEGG R01213; MetaNetX MNXR100879

3. 2-isopropylmalate hydratase, EC 4.2.1.33
   2-Isopropylmaleate + H2O <-> 3-Carboxy-3-hydroxy-4-methylpentanoate  (cytosol)
   Genes: k141_34_283 or k141_34_284 or (k141_34_283 and k141_34_284)
   Rhea 16293, 16294; KEGG R03968; MetaNetX MNXR100826

4. Valine transaminase, EC 2.6.1.42, 2.6.1.6
   2-Oxoglutarate + L-Valine <-> 3-Methyl-2-oxobutanoate + L-Glutamate  (cytosol)
   Genes: k141_35_222
   Rhea 24813, 24814; KEGG R01214; MetaNetX MNXR96230

5. Valine-pyruvate aminotransferase, EC 2.6.1.66
   3-Methyl-2-oxobutanoate + L-Alanine <-> Pyruvate + L-Valine  (cytosol)
   Genes: k141_22_12
   Rhea 22912, 22913; KEGG R01215; MetaNetX MNXR105217

6. 2-aceto-2-hydroxybutanoate synthase, EC 2.2.1.6
   2-Oxobutanoate + H+ + Pyruvate -> (S)-2-Aceto-2-hydroxybutanoate + CO2  (cytosol)
   Genes: k141_18_52 or k141_34_249 or k141_34_250 or (k141_34_249 and k141_34_250)
   Rhea 27654, 27655; KEGG R08648; MetaNetX MNXR95260

7. Ketol-acid reductoisomerase (2-Acetolactate), EC 1.1.1.86
   (S)-2-Aceto-2-hydroxybutanoate + H+ + NADPH <-> (R)-2,3-Dihydroxy-3-methylpentanoate + NADP+  (cytosol)
   Genes: k141_39_88 or k141_39_89
   Rhea 13493, 13494; MetaNetX MNXR100902

8. Dihydroxy-acid dehydratase (2,3-dihydroxy-3-methylpentanoate), EC 4.2.1.9
   (R)-2,3-Dihydroxy-3-methylpentanoate -> (S)-3-Methyl-2-oxopentanoate + H2O  (cytosol)
   Genes: k141_35_462
   Rhea 27694, 27695; KEGG R05070; MetaNetX MNXR97359

9. Isoleucine transaminase, EC 2.6.1.42
   2-Oxoglutarate + L-Isoleucine <-> (S)-3-Methyl-2-oxopentanoate + L-Glutamate  (cytosol)
   Genes: k141_35_222
   Rhea 24801, 24802; KEGG R02199; MetaNetX MNXR96228

10. Leucine transaminase, EC 2.6.1.42, 2.6.1.6, 2.6.1.67
   2-Oxoglutarate + L-Leucine <-> 4-Methyl-2-oxopentanoate + L-Glutamate  (cytosol)
   Genes: k141_35_222
   Rhea 18321, 18322; KEGG R01090; MetaNetX MNXR96229

11. Acetolactate synthase, EC 2.2.1.6
   H+ + 2 Pyruvate -> (S)-2-Acetolactate + CO2  (cytosol)
   Genes: k141_18_52 or k141_34_249 or k141_34_250 or (k141_34_249 and k141_34_250)
   Rhea 25249, 25250; KEGG R00226; MetaNetX MNXR95271

12. Ketol-acid reductoisomerase (2,3-dihydroxy-3-methylbutanoate), EC 1.1.1.383, 1.1.1.86
   (R)-2,3-Dihydroxy-3-methylbutanoate + NADP+ <-> (S)-2-Acetolactate + H+ + NADPH  (cytosol)
   Genes: k141_39_88 or k141_39_89
   Rhea 22068, 22069; KEGG R04439; MetaNetX MNXR97523

13. IBHH
   2 methylbutyraldehyde + NADH <-> H+ + Isobutanol + NAD+  (cytosol)
   Genes: k141_34_148 or k141_34_59

14. 3-isopropylmalate dehydrogenase, EC 1.1.1.85
   3-Carboxy-2-hydroxy-4-methylpentanoate + NAD+ -> 3-Carboxy-4-methyl-2-oxopentanoate + H+ + NADH  (cytosol)
   Genes: k141_12_70
   Rhea 10892, 10893; KEGG R04426; MetaNetX MNXR100878

15. 2-Oxo-4-methyl-3-carboxypentanoate decarboxylation, EC 1.1.1.85
   3-Carboxy-4-methyl-2-oxopentanoate + H+ -> 4-Methyl-2-oxopentanoate + CO2  (cytosol)
   Genes: k141_12_70 (can also be spontaneous)
   Rhea 25078, 25079; KEGG R01652; MetaNetX MNXR102180

16. 3-isopropylmalate dehydratase, EC 4.2.1.33
   3-Carboxy-2-hydroxy-4-methylpentanoate <-> 2-Isopropylmaleate + H2O  (cytosol)
   Genes: k141_34_283 or k141_34_284 or (k141_34_283 and k141_34_284)
   Rhea 10676, 10677; KEGG R04001; MetaNetX MNXR100827

17. L-threonine deaminase, EC 4.3.1.19
   L-Threonine -> 2-Oxobutanoate + Ammonium  (cytosol)
   Genes: k141_19_4 or k141_34_249 or k141_34_250 or k141_35_336
   Rhea 22108, 22109; KEGG R00996; MetaNetX MNXR104714

18. Isoleucine biosynthesi step i
   2-Oxobutanoate + Hydroxy ethyl Thiamin diphosphate -> (S)-2-Aceto-2-hydroxybutanoate + Thiamine diphosphate  (cytosol)
   Genes: k141_34_249 or (k141_34_249 and k141_34_250)
   MetaNetX MNXR105294

Genes: k141_18_52, k141_34_249, k141_34_250, k141_35_462, k141_34_148, k141_34_59, k141_35_222, k141_12_70, k141_34_283, k141_34_284, k141_33_184, k141_39_88, k141_39_89, k141_19_4, k141_35_336, k141_22_12

Subsystem: Valine, leucine, and isoleucine metabolism